A KEGG organism pathway
Organism: Edwardsiella piscicida C07-087 (Prokaryotes > Bacteria > Enterobacteria > Edwardsiella) (part 1 of 2)
Projected from a reference pathway through KEGG orthologs, so not all of it need apply to this organism.

Reaction sequence 1
1. L-Glutamate => L-Glutamyl-tRNA(Glu). tRNA(Glu) + L-Glutamate + ATP <=> L-Glutamyl-tRNA(Glu) + Diphosphate + AMP (R05578, EC 6.1.1.17). Catalysed by glutamyl-tRNA synthetase: ETAC_05470.
2. L-Glutamyl-tRNA(Glu) => (S)-4-Amino-5-oxopentanoate. L-Glutamyl-tRNA(Glu) + NADPH + H+ <=> (S)-4-Amino-5-oxopentanoate + tRNA(Glu) + NADP+ (R04109, EC 1.2.1.70). Catalysed by glutamyl-tRNA reductase: hemA (ETAC_06590).
3. (S)-4-Amino-5-oxopentanoate => 5-Aminolevulinate. 5-Aminolevulinate <=> (S)-4-Amino-5-oxopentanoate (R02272, EC 5.4.3.8). Catalysed by glutamate-1-semialdehyde 2,1-aminomutase: ETAC_13385.
4. 5-Aminolevulinate => Porphobilinogen. 2 5-Aminolevulinate <=> Porphobilinogen + 2 H2O (R00036, EC 4.2.1.24). Catalysed by porphobilinogen synthase: ETAC_00625.
5. Porphobilinogen => Hydroxymethylbilane. 4 Porphobilinogen + H2O <=> Hydroxymethylbilane + 4 Ammonia (R00084, EC 2.5.1.61). Catalysed by hydroxymethylbilane synthase: ETAC_00440.
6. Hydroxymethylbilane => Uroporphyrinogen III. Hydroxymethylbilane <=> Uroporphyrinogen III + H2O (R03165, EC 4.2.1.75). Catalysed by uroporphyrinogen-III synthase: ETAC_00435.
7. Uroporphyrinogen III => Coproporphyrinogen III. Uroporphyrinogen III <=> Coproporphyrinogen III + 4 CO2 (R03197, EC 4.1.1.37). Catalysed by uroporphyrinogen decarboxylase: ETAC_00750.
8. Coproporphyrinogen III => Protoporphyrinogen IX. Coproporphyrinogen III + Oxygen <=> Protoporphyrinogen IX + 2 CO2 + 2 H2O (R03220, EC 1.3.3.3). Catalysed by coproporphyrinogen III oxidase: ETAC_05405. Alternatively: Coproporphyrinogen III + 2 S-Adenosyl-L-methionine <=> Protoporphyrinogen IX + 2 CO2 + 2 L-Methionine + 2 5'-Deoxyadenosine (R06895, EC 1.3.98.3). Catalysed by oxygen-independent coproporphyrinogen III oxidase: ETAC_16815.
9. Protoporphyrinogen IX => Protoporphyrin. Protoporphyrinogen IX + 3 Quinone <=> Protoporphyrin + 3 Hydroquinone (R09489, EC 1.3.5.3). Catalysed by menaquinone-dependent protoporphyrinogen oxidase: ETAC_00665.
10. Protoporphyrin => Heme. Protoporphyrin + Fe2+ <=> Heme + 2 H+ (R00310, EC 4.98.1.1). Catalysed by protoporphyrin/coproporphyrin ferrochelatase: ETAC_04895.

Reaction sequence 2
1. Cob(II)yrinate a,c diamide => Adenosyl cobyrinate a,c diamide. 2 ATP + 2 Cob(II)yrinate a,c diamide + [Reduced NADPH---hemoprotein reductase] <=> 2 Triphosphate + 2 Adenosyl cobyrinate a,c diamide + [Oxidized NADPH---hemoprotein reductase] (R12184, EC 2.5.1.17). Catalysed by cob(I)alamin adenosyltransferase: ETAC_07265.
2. Adenosyl cobyrinate a,c diamide => Adenosyl cobyrinate hexaamide. Adenosyl cobyrinate a,c diamide + 4 L-Glutamine + 4 ATP + 4 H2O <=> Adenosyl cobyrinate hexaamide + 4 L-Glutamate + 4 Orthophosphate + 4 ADP (R05225, EC 6.3.5.10). Catalysed by adenosylcobyric acid synthase: ETAC_08470, ETAC_09090.
3. Adenosyl cobyrinate hexaamide => Adenosyl cobinamide. ATP + Adenosyl cobyrinate hexaamide + (R)-1-Aminopropan-2-ol <=> ADP + Orthophosphate + Adenosyl cobinamide (R07302, EC 6.3.1.10). Catalysed by adenosylcobinamide-phosphate synthase: ETAC_09165.
4. Adenosyl cobinamide => Adenosyl cobinamide phosphate. Adenosyl cobinamide + ATP <=> Adenosyl cobinamide phosphate + ADP (R05221, EC 2.7.1.156). Catalysed by adenosylcobinamide kinase / adenosylcobinamide-phosphate guanylyltransferase: cobU (ETAC_09085). Alternatively: Adenosyl cobinamide + GTP <=> Adenosyl cobinamide phosphate + GDP (R06558, EC 2.7.1.156). Catalysed by adenosylcobinamide kinase / adenosylcobinamide-phosphate guanylyltransferase: cobU.
Alternative to steps 3-4: Adenosyl cobyrinate hexaamide => Adenosyl cobinamide phosphate. Adenosyl cobyrinate hexaamide + D-1-Aminopropan-2-ol O-phosphate + ATP <=> Adenosyl cobinamide phosphate + ADP + Orthophosphate (R06529, EC 6.3.1.10). Catalysed by adenosylcobinamide-phosphate synthase: ETAC_09165.
5. Adenosyl cobinamide phosphate => Adenosine-GDP-cobinamide. Adenosyl cobinamide phosphate + GTP <=> Adenosine-GDP-cobinamide + Diphosphate (R05222, EC 2.7.7.62). Catalysed by adenosylcobinamide kinase / adenosylcobinamide-phosphate guanylyltransferase: cobU.
6. New starting compound: Dimethylbenzimidazole => N1-(5-Phospho-alpha-D-ribosyl)-5,6-dimethylbenzimidazole. Nicotinate D-ribonucleotide + Dimethylbenzimidazole <=> Nicotinate + N1-(5-Phospho-alpha-D-ribosyl)-5,6-dimethylbenzimidazole + H+ (R04148, EC 2.4.2.21). Catalysed by nicotinate-nucleotide--dimethylbenzimidazole phosphoribosyltransferase: cobT (ETAC_08465).
7. N1-(5-Phospho-alpha-D-ribosyl)-5,6-dimethylbenzimidazole => alpha-Ribazole. N1-(5-Phospho-alpha-D-ribosyl)-5,6-dimethylbenzimidazole + H2O <=> alpha-Ribazole + Orthophosphate (R04594, EC 3.1.3.73). Catalysed by alpha-ribazole phosphatase: ETAC_07260.
8. Adenosine-GDP-cobinamide + alpha-Ribazole => Cobamide coenzyme. Cobamide coenzyme + GMP <=> Adenosine-GDP-cobinamide + alpha-Ribazole (R05223, EC 2.7.8.26). Catalysed by adenosylcobinamide-GDP ribazoletransferase: cobS (ETAC_07255).

Reaction sequence 3
1. GTP => 2,5-Diamino-6-(5-phospho-D-ribosylamino)pyrimidin-4(3H)-one. GTP + 4 H2O <=> Formate + 2,5-Diamino-6-(5-phospho-D-ribosylamino)pyrimidin-4(3H)-one + 2 Orthophosphate (R00425, EC 3.5.4.25). Catalysed by GTP cyclohydrolase II: ribA (ETAC_09920).
2. 2,5-Diamino-6-(5-phospho-D-ribosylamino)pyrimidin-4(3H)-one => 5-Amino-6-(5'-phosphoribosylamino)uracil. 2,5-Diamino-6-(5-phospho-D-ribosylamino)pyrimidin-4(3H)-one + H2O <=> 5-Amino-6-(5'-phosphoribosylamino)uracil + Ammonia (R03459, EC 3.5.4.26). Catalysed by diaminohydroxyphosphoribosylaminopyrimidine deaminase / 5-amino-6-(5-phosphoribosylamino)uracil reductase: ETAC_04645.
3. 5-Amino-6-(5'-phosphoribosylamino)uracil => 5-Amino-6-(5'-phospho-D-ribitylamino)uracil. 5-Amino-6-(5'-phospho-D-ribitylamino)uracil + NADP+ <=> 5-Amino-6-(5'-phosphoribosylamino)uracil + NADPH + H+ (R03458, EC 1.1.1.193). Catalysed by diaminohydroxyphosphoribosylaminopyrimidine deaminase / 5-amino-6-(5-phosphoribosylamino)uracil reductase: ETAC_04645.
4. 5-Amino-6-(5'-phospho-D-ribitylamino)uracil => 5-Amino-6-(1-D-ribitylamino)uracil. 5-Amino-6-(5'-phospho-D-ribitylamino)uracil + H2O <=> 5-Amino-6-(1-D-ribitylamino)uracil + Orthophosphate (R07280, EC 3.1.3.104). Catalysed by FMN hydrolase / 5-amino-6-(5-phospho-D-ribitylamino)uracil phosphatase: ETAC_00475.
5. New starting compound: D-Ribulose 5-phosphate => L-3,4-Dihydroxybutan-2-one 4-phosphate. D-Ribulose 5-phosphate <=> L-3,4-Dihydroxybutan-2-one 4-phosphate + Formate (R07281, EC 4.1.99.12). Catalysed by 3,4-dihydroxy 2-butanone 4-phosphate synthase: ETAC_02295.
6. 5-Amino-6-(1-D-ribitylamino)uracil + L-3,4-Dihydroxybutan-2-one 4-phosphate => 6,7-Dimethyl-8-(D-ribityl)lumazine. 5-Amino-6-(1-D-ribitylamino)uracil + L-3,4-Dihydroxybutan-2-one 4-phosphate <=> 6,7-Dimethyl-8-(D-ribityl)lumazine + 2 H2O + Orthophosphate (R04457, EC 2.5.1.78). Catalysed by 6,7-dimethyl-8-ribityllumazine synthase: ribH (ETAC_04650).
7. 6,7-Dimethyl-8-(D-ribityl)lumazine => Riboflavin. 2 6,7-Dimethyl-8-(D-ribityl)lumazine <=> Riboflavin + 5-Amino-6-(1-D-ribitylamino)uracil (R00066, EC 2.5.1.9). Catalysed by riboflavin synthase: ETAC_07350.
8. Riboflavin => FMN. ATP + Riboflavin <=> ADP + FMN (R00549, EC 2.7.1.26). Catalysed by riboflavin kinase / FMN adenylyltransferase: ETAC_02815.
9. FMN => FAD. ATP + FMN <=> Diphosphate + FAD (R00161, EC 2.7.7.2). Catalysed by riboflavin kinase / FMN adenylyltransferase: ETAC_02815.

Reaction sequence 4
1. Chorismate <=> Isochorismate (R01717, EC 5.4.4.2). Catalysed by menaquinone-specific isochorismate synthase: ETAC_11140.
2. Isochorismate => 2-Succinyl-5-enolpyruvyl-6-hydroxy-3-cyclohexene-1-carboxylate. Isochorismate + 2-Oxoglutarate <=> 2-Succinyl-5-enolpyruvyl-6-hydroxy-3-cyclohexene-1-carboxylate + CO2 (R08165, EC 2.2.1.9). Catalysed by 2-succinyl-5-enolpyruvyl-6-hydroxy-3-cyclohexene-1-carboxylate synthase: ETAC_11135.
3. 2-Succinyl-5-enolpyruvyl-6-hydroxy-3-cyclohexene-1-carboxylate => (1R,6R)-6-Hydroxy-2-succinylcyclohexa-2,4-diene-1-carboxylate. 2-Succinyl-5-enolpyruvyl-6-hydroxy-3-cyclohexene-1-carboxylate <=> (1R,6R)-6-Hydroxy-2-succinylcyclohexa-2,4-diene-1-carboxylate + Pyruvate (R08166, EC 4.2.99.20). Catalysed by 2-succinyl-6-hydroxy-2,4-cyclohexadiene-1-carboxylate synthase: ETAC_11130.
4. (1R,6R)-6-Hydroxy-2-succinylcyclohexa-2,4-diene-1-carboxylate => 2-Succinylbenzoate. 2-Succinylbenzoate + H2O <=> (1R,6R)-6-Hydroxy-2-succinylcyclohexa-2,4-diene-1-carboxylate (R04031, EC 4.2.1.113). Catalysed by o-succinylbenzoate synthase: ETAC_11120.
5. 2-Succinylbenzoate => 2-Succinylbenzoyl-CoA. ATP + 2-Succinylbenzoate + CoA <=> AMP + Diphosphate + 2-Succinylbenzoyl-CoA (R04030, EC 6.2.1.26). Catalysed by o-succinylbenzoate---CoA ligase: ETAC_11115.
6. 2-Succinylbenzoyl-CoA => 1,4-Dihydroxy-2-naphthoyl-CoA. 2-Succinylbenzoyl-CoA <=> 1,4-Dihydroxy-2-naphthoyl-CoA + H2O (R07263, EC 4.1.3.36). Catalysed by naphthoate synthase: ETAC_11125.
7. 1,4-Dihydroxy-2-naphthoyl-CoA => 1,4-Dihydroxy-2-naphthoate. 1,4-Dihydroxy-2-naphthoyl-CoA + H2O <=> 1,4-Dihydroxy-2-naphthoate + CoA (R07262, EC 3.1.2.28). Catalysed by 1,4-dihydroxy-2-naphthoyl-CoA hydrolase: ETAC_08195.
8. 1,4-Dihydroxy-2-naphthoate + all-trans-Polyprenyl diphosphate => Demethylmenaquinol. all-trans-Polyprenyl diphosphate + 1,4-Dihydroxy-2-naphthoate <=> Demethylmenaquinol + Diphosphate + CO2 (R10757, EC 2.5.1.74). Catalysed by 1,4-dihydroxy-2-naphthoate polyprenyltransferase: ETAC_16310.
9. Demethylmenaquinol => Menaquinol. Demethylmenaquinol + S-Adenosyl-L-methionine <=> Menaquinol + S-Adenosyl-L-homocysteine (R09736, EC 2.1.1.163). Catalysed by demethylmenaquinone methyltransferase / 2-methoxy-6-polyprenyl-1,4-benzoquinol methylase: ETAC_00590.

Reaction sequence 5
1. Chorismate <=> 4-Hydroxybenzoate. 4-Hydroxybenzoate + Pyruvate <=> Chorismate (R01302, EC 4.1.3.40). Catalysed by chorismate lyase: ETAC_00900.
2. 4-Hydroxybenzoate + all-trans-Polyprenyl diphosphate => 4-Hydroxy-3-polyprenylbenzoate. all-trans-Polyprenyl diphosphate + 4-Hydroxybenzoate <=> 4-Hydroxy-3-polyprenylbenzoate + Diphosphate (R05000, EC 2.5.1.39). Catalysed by 4-hydroxybenzoate polyprenyltransferase: ETAC_00905.
3. 4-Hydroxy-3-polyprenylbenzoate => 2-Polyprenylphenol. 2-Polyprenylphenol + CO2 <=> 4-Hydroxy-3-polyprenylbenzoate (R04985, EC 4.1.1.98). Catalysed by 4-hydroxy-3-polyprenylbenzoate decarboxylase: ETAC_00640; flavin prenyltransferase: ETAC_11400.
4. 2-Polyprenylphenol => 2-Polyprenyl-6-hydroxyphenol. 2-Polyprenylphenol + NADPH + H+ + Oxygen <=> 2-Polyprenyl-6-hydroxyphenol + NADP+ + H2O (R08768, EC 1.14.13.240). Catalysed by 2-polyprenylphenol 6-hydroxylase: ETAC_14165.
5. 2-Polyprenyl-6-hydroxyphenol => 2-Polyprenyl-6-methoxyphenol. 2-Polyprenyl-6-hydroxyphenol + S-Adenosyl-L-methionine <=> 2-Polyprenyl-6-methoxyphenol + S-Adenosyl-L-homocysteine (R08769, EC 2.1.1.222). Catalysed by 2-polyprenyl-6-hydroxyphenyl methylase / 3-demethylubiquinone-9 3-methyltransferase: ETAC_11035.
6. 2-Polyprenyl-6-methoxyphenol => 2-Methoxy-6-all-trans-polyprenyl-1,4-benzoquinol. 2-Polyprenyl-6-methoxyphenol + Oxygen <=> 2-Methoxy-6-all-trans-polyprenyl-1,4-benzoquinol + H2O (R12658, EC 1.14.13.-). Catalysed by 2-octaprenyl-6-methoxyphenol hydroxylase: ETAC_14170.
7. 2-Methoxy-6-all-trans-polyprenyl-1,4-benzoquinol => 5-Methoxy-2-methyl-3-(all-trans-polyprenyl)benzene-1,4-diol. S-Adenosyl-L-methionine + 2-Methoxy-6-all-trans-polyprenyl-1,4-benzoquinol <=> S-Adenosyl-L-homocysteine + 5-Methoxy-2-methyl-3-(all-trans-polyprenyl)benzene-1,4-diol (R09737, EC 2.1.1.201). Catalysed by demethylmenaquinone methyltransferase / 2-methoxy-6-polyprenyl-1,4-benzoquinol methylase: ETAC_00590.
8. 5-Methoxy-2-methyl-3-(all-trans-polyprenyl)benzene-1,4-diol => 3-Demethylubiquinol. 5-Methoxy-2-methyl-3-(all-trans-polyprenyl)benzene-1,4-diol + Reduced acceptor + Oxygen <=> 3-Demethylubiquinol + Acceptor + H2O (R12067, EC 1.14.99.60). Catalysed by 3-demethoxyubiquinol 3-hydroxylase: ubiF (ETAC_12610).
9. 3-Demethylubiquinol => Ubiquinol. S-Adenosyl-L-methionine + 3-Demethylubiquinol <=> S-Adenosyl-L-homocysteine + Ubiquinol (R12657, EC 2.1.1.64). Catalysed by 2-polyprenyl-6-hydroxyphenyl methylase / 3-demethylubiquinone-9 3-methyltransferase: ETAC_11035.

Reaction sequence 6 (genes listed for only part of it)
1. GTP => Formamidopyrimidine nucleoside triphosphate. GTP + H2O <=> Formamidopyrimidine nucleoside triphosphate (R00428, EC 3.5.4.16). Catalysed by GTP cyclohydrolase IA: folE (ETAC_05540).
2. Formamidopyrimidine nucleoside triphosphate => 2,5-Diaminopyrimidine nucleoside triphosphate. Formamidopyrimidine nucleoside triphosphate + H2O <=> 2,5-Diaminopyrimidine nucleoside triphosphate + Formate (R05046, EC 3.5.4.16). Catalysed by GTP cyclohydrolase IA: folE.
3. 2,5-Diaminopyrimidine nucleoside triphosphate <=> 2,5-Diamino-6-(5'-triphosphoryl-3',4'-trihydroxy-2'-oxopentyl)-amino-4-oxopyrimidine (R05048, EC 3.5.4.16). Catalysed by GTP cyclohydrolase IA: folE.
4. 2,5-Diamino-6-(5'-triphosphoryl-3',4'-trihydroxy-2'-oxopentyl)-amino-4-oxopyrimidine => 7,8-Dihydroneopterin 3'-triphosphate. 7,8-Dihydroneopterin 3'-triphosphate + H2O <=> 2,5-Diamino-6-(5'-triphosphoryl-3',4'-trihydroxy-2'-oxopentyl)-amino-4-oxopyrimidine (R04639, EC 3.5.4.16). Catalysed by GTP cyclohydrolase IA: folE.
5. 7,8-Dihydroneopterin 3'-triphosphate => Dihydroneopterin phosphate. 7,8-Dihydroneopterin 3'-triphosphate + H2O <=> Dihydroneopterin phosphate + Diphosphate (R04638, EC 3.6.1.67). Catalysed by dihydroneopterin triphosphate diphosphatase: ETAC_06745.
6. Dihydroneopterin phosphate => 7,8-Dihydroneopterin. Reaction R04621. No gene is listed for this step.
Alternative to steps 5-6: 7,8-Dihydroneopterin 3'-triphosphate => 7,8-Dihydroneopterin. 7,8-Dihydroneopterin 3'-triphosphate + 3 H2O <=> 7,8-Dihydroneopterin + 3 Orthophosphate (R04620, EC 3.1.3.1). Catalysed by alkaline phosphatase: ETAC_13900.
7. 7,8-Dihydroneopterin => 6-(Hydroxymethyl)-7,8-dihydropterin. 7,8-Dihydroneopterin <=> Glycolaldehyde + 6-(Hydroxymethyl)-7,8-dihydropterin (R03504, EC 4.1.2.25). Catalysed by 7,8-dihydroneopterin aldolase/epimerase/oxygenase: ETAC_02235.
8. 6-(Hydroxymethyl)-7,8-dihydropterin => 6-Hydroxymethyl-7,8-dihydropterin diphosphate. ATP + 6-(Hydroxymethyl)-7,8-dihydropterin <=> AMP + 6-Hydroxymethyl-7,8-dihydropterin diphosphate (R03503, EC 2.7.6.3). Catalysed by 2-amino-4-hydroxy-6-hydroxymethyldihydropteridine diphosphokinase: ETAC_03325.
9. From the product of step 7: 6-(Hydroxymethyl)-7,8-dihydropterin => Dihydropteroate. 6-(Hydroxymethyl)-7,8-dihydropterin + 4-Aminobenzoate <=> Dihydropteroate + H2O (R03066, EC 2.5.1.15). Catalysed by dihydropteroate synthase: folP (ETAC_01775).
10. From the product of step 8: 6-Hydroxymethyl-7,8-dihydropterin diphosphate => Dihydropteroate. 6-Hydroxymethyl-7,8-dihydropterin diphosphate + 4-Aminobenzoate <=> Diphosphate + Dihydropteroate (R03067, EC 2.5.1.15). Catalysed by dihydropteroate synthase: folP.
11. Dihydropteroate => Dihydrofolate. ATP + Dihydropteroate + L-Glutamate <=> ADP + Orthophosphate + Dihydrofolate (R02237, EC 6.3.2.12, 6.3.2.17). Catalysed by dihydrofolate synthase / folylpolyglutamate synthase: ETAC_11420.
12. Dihydrofolate <=> Tetrahydrofolate. Tetrahydrofolate + NAD+ <=> Dihydrofolate + NADH + H+ (R00936, EC 1.5.1.3). Catalysed by dihydrofolate reductase: folA (ETAC_02885). Alternatively: Tetrahydrofolate + NADP+ <=> Dihydrofolate + NADPH + H+ (R00939, EC 1.5.1.3). Catalysed by dihydrofolate reductase: folA.

Reaction sequence 7
1. L-Glutamyl-tRNA(Glu) => (S)-4-Amino-5-oxopentanoate. Reaction R04109 (hemA), as in step 2 of reaction sequence 1.
2. (S)-4-Amino-5-oxopentanoate => 5-Aminolevulinate. Reaction R02272 (ETAC_13385), as in step 3 of reaction sequence 1.
3. 5-Aminolevulinate => Porphobilinogen. Reaction R00036 (ETAC_00625), as in step 4 of reaction sequence 1.
4. Porphobilinogen => Hydroxymethylbilane. Reaction R00084 (ETAC_00440), as in step 5 of reaction sequence 1.
5. Hydroxymethylbilane => Uroporphyrinogen III. Reaction R03165 (ETAC_00435), as in step 6 of reaction sequence 1.
6. Uroporphyrinogen III => Precorrin 2. 2 S-Adenosyl-L-methionine + Uroporphyrinogen III <=> 2 S-Adenosyl-L-homocysteine + Precorrin 2 (R03194, EC 2.1.1.107). Catalysed by uroporphyrin-III C-methyltransferase / precorrin-2 dehydrogenase / sirohydrochlorin ferrochelatase: cysG (ETAC_15520); uroporphyrin-III C-methyltransferase: ETAC_00430.
7. Precorrin 2 => Sirohydrochlorin. Precorrin 2 + NAD+ <=> Sirohydrochlorin + NADH + H+ (R03947, EC 1.3.1.76). Catalysed by uroporphyrin-III C-methyltransferase / precorrin-2 dehydrogenase / sirohydrochlorin ferrochelatase: cysG.
8. Sirohydrochlorin => Siroheme. Siroheme + 2 H+ <=> Fe2+ + Sirohydrochlorin (R02864, EC 4.99.1.4). Catalysed by uroporphyrin-III C-methyltransferase / precorrin-2 dehydrogenase / sirohydrochlorin ferrochelatase: cysG.

Reaction sequence 8
1. Chorismate <=> 4-Hydroxybenzoate. Reaction R01302 (ETAC_00900), as in step 1 of reaction sequence 5.
2. 4-Hydroxybenzoate + all-trans-Polyprenyl diphosphate => 4-Hydroxy-3-polyprenylbenzoate. Reaction R05000 (ETAC_00905), as in step 2 of reaction sequence 5.
3. 4-Hydroxy-3-polyprenylbenzoate => 2-Polyprenylphenol. Reaction R04985 (ETAC_00640, ETAC_11400), as in step 3 of reaction sequence 5.
4. 2-Polyprenylphenol => 2-Polyprenyl-6-hydroxyphenol. 2-Polyprenylphenol + Prephenate + Acceptor <=> 2-Polyprenyl-6-hydroxyphenol + Phenylpyruvate + CO2 + Reduced acceptor (R13439, EC 1.97.1.15). Catalysed by 2-(all-trans-polyprenyl)phenol 6-hydroxylase (prephenate) UbiU: ETAC_01850; 2-(all-trans-polyprenyl)phenol 6-hydroxylase (prephenate) UbiV: ETAC_01845.
5. 2-Polyprenyl-6-hydroxyphenol => 2-Polyprenyl-6-methoxyphenol. Reaction R08769 (ETAC_11035), as in step 5 of reaction sequence 5.
6. 2-Polyprenyl-6-methoxyphenol => 2-Methoxy-6-all-trans-polyprenyl-1,4-benzoquinol. 2-Polyprenyl-6-methoxyphenol + Prephenate + Acceptor <=> 2-Methoxy-6-all-trans-polyprenyl-1,4-benzoquinol + Phenylpyruvate + CO2 + Reduced acceptor (R13440, EC 1.97.1.15). Catalysed by 2-(all-trans-polyprenyl)phenol 6-hydroxylase (prephenate) UbiU: ETAC_01850; 2-(all-trans-polyprenyl)phenol 6-hydroxylase (prephenate) UbiV: ETAC_01845.
7. 2-Methoxy-6-all-trans-polyprenyl-1,4-benzoquinol => 5-Methoxy-2-methyl-3-(all-trans-polyprenyl)benzene-1,4-diol. Reaction R09737 (ETAC_00590), as in step 7 of reaction sequence 5.
8. 5-Methoxy-2-methyl-3-(all-trans-polyprenyl)benzene-1,4-diol => 3-Demethylubiquinol. 5-Methoxy-2-methyl-3-(all-trans-polyprenyl)benzene-1,4-diol + Prephenate + Acceptor <=> 3-Demethylubiquinol + Phenylpyruvate + CO2 + Reduced acceptor (R13441, EC 1.97.1.15). Catalysed by 2-(all-trans-polyprenyl)phenol 6-hydroxylase (prephenate) UbiU: ETAC_01850; 2-(all-trans-polyprenyl)phenol 6-hydroxylase (prephenate) UbiV: ETAC_01845.
9. 3-Demethylubiquinol => Ubiquinol. Reaction R12657 (ETAC_11035), as in step 9 of reaction sequence 5.

Reaction sequence 9
1. D-Erythrose 4-phosphate <=> 4-Phospho-D-erythronate. D-Erythrose 4-phosphate + NAD+ + H2O <=> 4-Phospho-D-erythronate + NADH + H+ (R01825, EC 1.2.1.72). Catalysed by D-erythrose 4-phosphate dehydrogenase: ETAC_14235.
2. 4-Phospho-D-erythronate <=> 2-Oxo-3-hydroxy-4-phosphobutanoate. 4-Phospho-D-erythronate + NAD+ <=> 2-Oxo-3-hydroxy-4-phosphobutanoate + NADH + H+ (R04210, EC 1.1.1.290). Catalysed by erythronate-4-phosphate dehydrogenase: ETAC_11445.
3. 2-Oxo-3-hydroxy-4-phosphobutanoate <=> O-Phospho-4-hydroxy-L-threonine. O-Phospho-4-hydroxy-L-threonine + 2-Oxoglutarate <=> 2-Oxo-3-hydroxy-4-phosphobutanoate + L-Glutamate (R05085, EC 2.6.1.52). Catalysed by phosphoserine aminotransferase: ETAC_10335.
4. O-Phospho-4-hydroxy-L-threonine => 2-Amino-3-oxo-4-phosphonooxybutyrate. O-Phospho-4-hydroxy-L-threonine + NAD+ <=> 2-Amino-3-oxo-4-phosphonooxybutyrate + NADH + H+ (R05681, EC 1.1.1.262). Catalysed by 4-hydroxythreonine-4-phosphate dehydrogenase: pdxA (ETAC_02905).
5. 2-Amino-3-oxo-4-phosphonooxybutyrate => 3-Amino-2-oxopropyl phosphate. 2-Amino-3-oxo-4-phosphonooxybutyrate <=> 3-Amino-2-oxopropyl phosphate + CO2 (R07406, EC 1.1.1.262). Catalysed by 4-hydroxythreonine-4-phosphate dehydrogenase: pdxA.
6. 3-Amino-2-oxopropyl phosphate => Pyridoxine phosphate. 3-Amino-2-oxopropyl phosphate + 1-Deoxy-D-xylulose 5-phosphate <=> Pyridoxine phosphate + Orthophosphate + 2 H2O (R05838, EC 2.6.99.2). Catalysed by pyridoxine 5-phosphate synthase: ETAC_13145.
7. Pyridoxine phosphate => Pyridoxal phosphate. Pyridoxine phosphate + Oxygen <=> Hydrogen peroxide + Pyridoxal phosphate (R00278, EC 1.4.3.5). Catalysed by pyridoxamine 5'-phosphate oxidase: ETAC_07750.

Reaction sequence 10
1. L-Glutamine => Carbamoyl phosphate. 2 ATP + L-Glutamine + HCO3- + H2O <=> 2 ADP + Orthophosphate + L-Glutamate + Carbamoyl phosphate (R00575, EC 6.3.5.5). Catalysed by carbamoyl-phosphate synthase large subunit: carB (ETAC_02870); carbamoyl-phosphate synthase small subunit: ETAC_02865.
2. Carbamoyl phosphate => N-Carbamoyl-L-aspartate. Carbamoyl phosphate + L-Aspartate <=> Orthophosphate + N-Carbamoyl-L-aspartate (R01397, EC 2.1.3.2). Catalysed by aspartate carbamoyltransferase catalytic subunit: pyrB (ETAC_14900); aspartate carbamoyltransferase regulatory subunit: ETAC_14895.
3. N-Carbamoyl-L-aspartate => (S)-Dihydroorotate. (S)-Dihydroorotate + H2O <=> N-Carbamoyl-L-aspartate (R01993, EC 3.5.2.3). Catalysed by dihydroorotase: ETAC_10030.
4. (S)-Dihydroorotate => Orotate. (S)-Dihydroorotate + Quinone <=> Orotate + Hydroquinone (R01868, EC 1.3.5.2). Catalysed by dihydroorotate dehydrogenase: ETAC_05925.
5. Orotate + 5-Phospho-alpha-D-ribose 1-diphosphate => Orotidine 5'-phosphate. Orotidine 5'-phosphate + Diphosphate <=> Orotate + 5-Phospho-alpha-D-ribose 1-diphosphate (R01870, EC 2.4.2.10). Catalysed by orotate phosphoribosyltransferase: ETAC_00170.
6. Orotidine 5'-phosphate => UMP. Orotidine 5'-phosphate <=> UMP + CO2 (R00965, EC 4.1.1.23). Catalysed by orotidine-5'-phosphate decarboxylase: ETAC_09900.

Reaction sequence 11
1. UMP <=> UDP. ATP + UMP <=> ADP + UDP (R00158, EC 2.7.4.22). Catalysed by uridylate kinase: pyrH (ETAC_03570).
2. UDP <=> UTP. ATP + UDP <=> ADP + UTP (R00156, EC 2.7.4.6). Catalysed by nucleoside-diphosphate kinase: ETAC_13520.
3. UTP => CTP. ATP + UTP + Ammonia <=> ADP + Orthophosphate + CTP (R00571, EC 6.3.4.2). Catalysed by CTP synthase: pyrG (ETAC_13115). Alternatively: ATP + UTP + L-Glutamine + H2O <=> ADP + Orthophosphate + CTP + L-Glutamate (R00573, EC 6.3.4.2). Catalysed by CTP synthase: pyrG.
4. CTP <=> CDP. ATP + CDP <=> ADP + CTP (R00570, EC 2.7.4.6). Catalysed by nucleoside-diphosphate kinase: ETAC_13520.

Reaction sequence 12
1. L-Valine <=> 3-Methyl-2-oxobutanoic acid. L-Valine + 2-Oxoglutarate <=> 3-Methyl-2-oxobutanoic acid + L-Glutamate (R01214, EC 2.6.1.42). Catalysed by branched-chain amino acid aminotransferase: ETAC_00310.
2. 3-Methyl-2-oxobutanoic acid => 2-Dehydropantoate. 5,10-Methylenetetrahydrofolate + 3-Methyl-2-oxobutanoic acid + H2O <=> Tetrahydrofolate + 2-Dehydropantoate (R01226, EC 2.1.2.11). Catalysed by 3-methyl-2-oxobutanoate hydroxymethyltransferase: ETAC_03320.
3. 2-Dehydropantoate => (R)-Pantoate. (R)-Pantoate + NADP+ <=> 2-Dehydropantoate + NADPH + H+ (R02472, EC 1.1.1.169). Catalysed by 2-dehydropantoate 2-reductase: ETAC_04695.
4. New starting compound: L-Aspartate => beta-Alanine. L-Aspartate <=> beta-Alanine + CO2 (R00489, EC 4.1.1.11). Catalysed by aspartate 1-decarboxylase: ETAC_03310.
5. (R)-Pantoate + beta-Alanine => Pantothenate. ATP + (R)-Pantoate + beta-Alanine <=> AMP + Diphosphate + Pantothenate (R02473, EC 6.3.2.1). Catalysed by pantoate--beta-alanine ligase: ETAC_03315.

Reaction sequence 13
1. Pantothenate => D-4'-Phosphopantothenate. ATP + Pantothenate <=> ADP + D-4'-Phosphopantothenate (R03018, EC 2.7.1.33). Catalysed by type I pantothenate kinase: ETAC_00680.

The pathway described above: Biosynthesis of cofactors - Edwardsiella piscicida C07-087
KEGG pathway etc01240
Class: Pathway map
